One subsystem of AGORA2 Bacteroides fragilis HMW 610, a genome-scale metabolic model of Bacteroides fragilis HMW 610, version 2.01: 23 reactions and 18 genes.

1. Carbamoyl-Phosphate Synthase (Glutamine-Hydrolysing), EC 6.3.5.5
   2 ATP + L-glutamine + H2O + Bicarbonate → 2 ADP + Carbamoyl phosphate + L-glutamate + 2 H+ + phosphate  (cytosol)
   Genes: 1073386.3.3838_1.peg or 1073386.3.850_1.peg or 1073386.3.851_4.peg

2. aspartate carbamoyltransferase, EC 2.1.3.2
   L-aspartate + Carbamoyl phosphate → N-Carbamoyl-L-aspartate + H+ + phosphate  (cytosol)
   Genes: 1073386.3.455_5.peg

3. Dihydroorotase, EC 3.5.2.3
   (S)-dihydroorotate + H2O ⇌ N-Carbamoyl-L-aspartate + H+  (cytosol)
   Genes: 1073386.3.1330_6.peg

4. CTP Synthase (Glutamine), EC 6.3.4.2
   ATP + L-glutamine + H2O + UTP → ADP + CTP + L-glutamate + 2 H+ + phosphate  (cytosol)
   Genes: 1073386.3.814_19.peg

5. dihydoorotic acid dehydrogenase (quinone8), EC 1.3.5.2
   (S)-dihydroorotate + Ubiquinone-8 → Orotate + Ubiquinol-8  (cytosol)
   Genes: 1073386.3.315_7.peg

6. Orotidine-5-phosphate pyrophosphate phosphoribosyltransferase, EC 2.4.2.10
   Orotate + 5-Phospho-alpha-D-ribose 1-diphosphate → Orotidine 5-phosphate + Diphosphate  (cytosol)
   Genes: 1073386.3.3603_13.peg

7. Orotidine-5-Phosphate Decarboxylase, EC 4.1.1.23
   H+ + Orotidine 5-phosphate → CO2 + UMP  (cytosol)
   Genes: 1073386.3.3194_14.peg

8. dihydroorotic acid (menaquinone-8), EC 1.3.5.2
   (S)-dihydroorotate + Menaquinone 8 → Menaquinol 8 + Orotate  (cytosol)
   Genes: 1073386.3.315_7.peg

9. Uridine Kinase (ATP:Uridine), EC 2.7.1.213, 2.7.1.48
   ATP + Uridine → ADP + H+ + UMP  (cytosol)
   Genes: (HMPREF1203_RS03505 or WP_005807461.1 or HMPREF1203_RS15800) or HMPREF1203_RS01635

10. cytidine kinase (dCTP:Cytidine), EC 2.7.1.48
   Cytidine + dCTP → CMP + dCDP + H+  (cytosol)
   Genes: HMPREF1203_RS01635

11. cytidine kinase (dUTP:Cytidine), EC 2.7.1.48
   Cytidine + dUTP → CMP + dUDP + H+  (cytosol)
   Genes: HMPREF1203_RS01635

12. cytidine kinase (dATP:Cytidine), EC 2.7.1.48
   Cytidine + dATP → CMP + dADP + H+  (cytosol)
   Genes: HMPREF1203_RS01635

13. cytidine kinase (dGTP:Cytidine), EC 2.7.1.48
   Cytidine + dGTP → CMP + dGDP + H+  (cytosol)
   Genes: HMPREF1203_RS01635

14. cytidine kinase (dTTP:Cytidine), EC 2.7.1.48
   Cytidine + dTTP → CMP + dTDP + H+  (cytosol)
   Genes: HMPREF1203_RS01635

15. uridine kinase (GTP:Uridine), EC 2.7.1.48
   GTP + Uridine → GDP + H+ + UMP  (cytosol)
   Genes: (HMPREF1203_RS15800 or HMPREF1203_RS03505 or WP_005807461.1) or HMPREF1203_RS01635

16. uridine kinase (ITP:Uridine), EC 2.7.1.48
   ITP(3-) + Uridine → H+ + IDP(3-) + UMP  (cytosol)
   Genes: (WP_005807461.1 or HMPREF1203_RS03505 or HMPREF1203_RS15800) or HMPREF1203_RS01635

17. uridine kinase (UTP:Uridine), EC 2.7.1.48
   Uridine + UTP → H+ + UDP + UMP  (cytosol)
   Genes: HMPREF1203_RS01635

18. uridine kinase (dCTP:Uridine), EC 2.7.1.48
   dCTP + Uridine → dCDP + H+ + UMP  (cytosol)
   Genes: HMPREF1203_RS01635

19. uridine kinase (dUTP:Uridine), EC 2.7.1.48
   dUTP + Uridine → dUDP + H+ + UMP  (cytosol)
   Genes: HMPREF1203_RS01635

20. uridine kinase (dATP:Uridine), EC 2.7.1.48
   dATP + Uridine → dADP + H+ + UMP  (cytosol)
   Genes: HMPREF1203_RS01635

21. uridine kinase (dGTP:Uridine), EC 2.7.1.48
   dGTP + Uridine → dGDP + H+ + UMP  (cytosol)
   Genes: HMPREF1203_RS01635

22. uridine kinase (dTTP:Uridine), EC 2.7.1.48
   dTTP + Uridine → dTDP + H+ + UMP  (cytosol)
   Genes: HMPREF1203_RS01635

23. yUMP synthetase, EC 4.2.1.70
   alpha-D-Ribose 5-phosphate + uracil ⇌ H2O + Pseudouridine 5-phosphate  (cytosol)
   Genes: (HMPREF1203_RS07815 and HMPREF1203_RS00985) or unknown genes and HMPREF1203_RS08775 and (HMPREF1203_RS05755 or WP_005810796.1) and unknown gene)

Genes: 1073386.3.455_5.peg, 1073386.3.3838_1.peg, 1073386.3.850_1.peg, 1073386.3.851_4.peg, 1073386.3.814_19.peg, 1073386.3.315_7.peg, 1073386.3.1330_6.peg, 1073386.3.3194_14.peg, 1073386.3.3603_13.peg, HMPREF1203_RS03505, WP_005807461.1, HMPREF1203_RS15800, HMPREF1203_RS01635, HMPREF1203_RS07815, HMPREF1203_RS00985, HMPREF1203_RS08775, HMPREF1203_RS05755, WP_005810796.1

Subsystem: Pyrimidine synthesis